GCA_025148125.1 (dienerlab/2026_strain_course): cis-vaccenate biosynthesis
Organism: an organism or community that the file does not name
71 reactions and 10 genes.

reaction | equation | compartment | EC | gene rule | PMID
Dodecanoyl-[acyl-carrier protein]:malonyl-CoA C-acyltransferase(decarboxylating, oxoacyl- and enoyl-reducing) | H+ + NADH + (2E)-Dodecenoyl-[acp] -> NAD + Dodecanoyl-ACP | cytosol | 1.3.1.9 | CP102267_1_1227 | -
dodecanoyl-[acyl-carrier-protein]:malonyl-[acyl-carrier-protein] C-acyltransferase (decarboxylating) | H+ + Dodecanoyl-ACP + Malonyl-acyl-carrierprotein- -> CO2 + 3-oxotetradecanoyl-acp + ACP | cytosol | 2.3.1.179, 2.3.1.41 | CP102267_1_1972 or CP102267_1_1973 or CP102267_1_2778 or CP102267_1_2779 | -
(3R)-3-Hydroxytetradecanoyl-[acyl-carrier-protein]:NADP+ oxidoreductase | NADP + HMA <-> H+ + NADPH + 3-oxotetradecanoyl-acp | cytosol | 1.1.1.100 | CP102267_1_2779 | -
Dodecanoyl-[acyl-carrier-protein] hydrolase | H2O + Dodecanoyl-ACP -> H+ + ACP + ddca | cytosol | 3.1.2.21 | CP102267_1_1806 or CP102267_1_2056 or CP102267_1_2502 or CP102267_1_3191 or CP102267_1_3193 | -
(3R)-3-Hydroxybutanoyl-[acyl-carrier-protein] hydro-lyase | (R)-3-Hydroxybutanoyl-[acyl-carrier protein] -> H2O + But-2-enoyl-[acyl-carrier protein] | cytosol | 4.2.1.59 | - | -
Butyryl-[acyl-carrier protein]:malonyl-CoA C-acyltransferase(decarboxylating, oxoacyl- and enoyl-reducing) | H+ + NADH + But-2-enoyl-[acyl-carrier protein] -> NAD + Butyryl-ACP | cytosol | 1.3.1.9 | CP102267_1_1227 | -
butyryl-[acyl-carrier protein]:malonyl-[acyl-carrier-protein] C-acyltransferase (decarboxylating) | H+ + Butyryl-ACP + Malonyl-acyl-carrierprotein- -> CO2 + 3-Oxohexanoyl-[acp] + ACP | cytosol | 2.3.1.179, 2.3.1.41 | CP102267_1_1972 or CP102267_1_1973 or CP102267_1_2778 or CP102267_1_2779 | -
(3R)-3-Hydroxyhexanoyl-[acyl-carrier-protein]:NADP+ oxidoreductase | NADP + D-3-Hydroxyhexanoyl-[acp] <-> H+ + NADPH + 3-Oxohexanoyl-[acp] | cytosol | 1.1.1.100 | CP102267_1_2779 | -
3-hydroxyacyl-[acyl-carrier-protein] dehydratase (n-C4:0) | (R)-3-Hydroxyacyl-[acyl-carrier protein] <-> H2O + But-2-enoyl-[acyl-carrier protein] | cytosol | 4.2.1.59 | - | -
(3R)-3-Hydroxybutanoyl-[acyl-carrier-protein] hydro-lyase | D-3-Hydroxyhexanoyl-[acp] <-> H2O + (2E)-Hexenoyl-[acp] | cytosol | 2.3.1.85, 2.3.1.86 | CP102267_1_2779 | -
Hexanoyl-[acyl-carrier protein]:malonyl-CoA C-acyltransferase(decarboxylating, oxoacyl- and enoyl-reducing) | H+ + NADH + (2E)-Hexenoyl-[acp] -> NAD + Hexanoyl-ACP | cytosol | 1.3.1.9 | CP102267_1_1227 | -
hexanoyl-[acyl-carrier protein]:malonyl-[acyl-carrier-protein] C-acyltransferase (decarboxylating) | H+ + Hexanoyl-ACP + Malonyl-acyl-carrierprotein- -> CO2 + 3-oxooctanoyl-acp + ACP | cytosol | 2.3.1.179, 2.3.1.41 | CP102267_1_1972 or CP102267_1_1973 or CP102267_1_2778 or CP102267_1_2779 | -
(3R)-3-Hydroxyoctanoyl-[acyl-carrier-protein]:NADP+ oxidoreductase | NADP + (R)-3-Hydroxyoctanoyl-[acyl-carrier protein] <-> H+ + NADPH + 3-oxooctanoyl-acp | cytosol | 1.1.1.100 | CP102267_1_2779 | -
(3R)-3-Hydroxypalmitoyl-[acyl-carrier-protein] hydro-lyase | R-3-hydroxypalmitoyl-acyl-carrierprotein- <-> H2O + (2E)-Hexadecenoyl-[acp] | cytosol | 2.3.1.85, 2.3.1.86 | CP102267_1_2779 | -
Hexadecanoyl-[acyl-carrier protein]:malonyl-CoA C-acyltransferase(decarboxylating, oxoacyl- and enoyl-reducing) | H+ + NADH + (2E)-Hexadecenoyl-[acp] -> NAD + hexadecanoyl-acp | cytosol | 1.3.1.9 | CP102267_1_1227 | -
trans hexadecenoyl-[acp] reductase | H+ + NADH + (2E)-Hexadecenoyl-[acp] -> NAD + Palmitoyl-ACP | cytosol | 1.3.1.9 | CP102267_1_1227 | -
(3R)-3-Hydroxybutanoyl-[acyl-carrier-protein] hydro-lyase | (R)-3-Hydroxyoctanoyl-[acyl-carrier protein] -> H2O + (2E)-Octenoyl-[acp] | cytosol | 2.3.1.85, 2.3.1.86 | CP102267_1_2779 | -
Octanoyl-[acyl-carrier protein]:malonyl-CoA C-acyltransferase(decarboxylating, oxoacyl- and enoyl-reducing) | H+ + NADH + (2E)-Octenoyl-[acp] -> NAD + Octanoyl-ACP | cytosol | 1.3.1.9 | CP102267_1_1227 | -
Octanoyl-[acyl-carrier protein]:malonyl-[acyl-carrier-protein] C-acyltransferase (decarboxylating) | H+ + Octanoyl-ACP + Malonyl-acyl-carrierprotein- -> CO2 + 3-oxodecanoyl-acp + ACP | cytosol | 2.3.1.179, 2.3.1.41 | CP102267_1_1972 or CP102267_1_1973 or CP102267_1_2778 or CP102267_1_2779 | -
(3R)-3-Hydroxydecanoyl-[acyl-carrier-protein]:NADP+ oxidoreductase | H+ + NADPH + 3-oxodecanoyl-acp -> NADP + (R)-3-Hydroxydecanoyl-[acyl-carrier protein] | cytosol | 1.1.1.100 | CP102267_1_2779 | -
(3R)-3-Hydroxybutanoyl-[acyl-carrier-protein] hydro-lyase | (R)-3-Hydroxydecanoyl-[acyl-carrier protein] <-> H2O + (2E)-Decenoyl-[acp] | cytosol | 2.3.1.85, 2.3.1.86 | CP102267_1_2779 | -
Decanoyl-[acyl-carrier protein]:malonyl-CoA C-acyltransferase(decarboxylating, oxoacyl- and enoyl-reducing) | H+ + NADH + (2E)-Decenoyl-[acp] -> NAD + Decanoyl-ACP | cytosol | 1.3.1.9 | CP102267_1_1227 | -
Decanoyl-[acyl-carrier protein]:malonyl-[acyl-carrier-protein] C-acyltransferase (decarboxylating) | H+ + Decanoyl-ACP + Malonyl-acyl-carrierprotein- -> CO2 + 3-oxododecanoyl-acp + ACP | cytosol | 2.3.1.179, 2.3.1.41 | CP102267_1_1972 or CP102267_1_1973 or CP102267_1_2778 or CP102267_1_2779 | -
(3R)-3-Hydroxydodecanoyl-[acyl-carrier-protein]:NADP+ oxidoreductase | NADP + D-3-Hydroxydodecanoyl-[acp] <-> H+ + NADPH + 3-oxododecanoyl-acp | cytosol | 1.1.1.100 | CP102267_1_2779 | -
fatty-acyl-ACP hydrolase | H2O + Decanoyl-ACP -> H+ + ACP + Decanoate | cytosol | 3.1.2.14 | - | -
fatty-acyl-ACP hydrolase | H2O + Octanoyl-ACP -> H+ + ACP + octanoate | cytosol | 3.1.2.14 | - | -
(3R)-3-Hydroxypalmitoyl-[acyl-carrier-protein] hydro-lyase | HMA <-> H2O + (2E)-Tetradecenoyl-[acp] | cytosol | 2.3.1.85, 2.3.1.86 | CP102267_1_2779 | -
Tetradecanoyl-[acyl-carrier protein]:malonyl-CoA C-acyltransferase(decarboxylating, oxoacyl- and enoyl-reducing) | H+ + NADH + (2E)-Tetradecenoyl-[acp] -> NAD + Myristoyl-ACP | cytosol | 1.3.1.9 | CP102267_1_1227 | -
Tetradecanoyl-[acyl-carrier protein]:malonyl-[acyl-carrier-protein] C-acyltransferase (decarboxylating) | H+ + Myristoyl-ACP + Malonyl-acyl-carrierprotein- -> CO2 + 3-oxohexadecanoyl-acp + ACP | cytosol | 2.3.1.179, 2.3.1.41 | CP102267_1_1972 or CP102267_1_1973 or CP102267_1_2778 or CP102267_1_2779 | -
(3R)-3-Hydroxypalmitoyl-[acyl-carrier-protein]:NADP+ oxidoreductase | NADP + R-3-hydroxypalmitoyl-acyl-carrierprotein- <-> H+ + NADPH + 3-oxohexadecanoyl-acp | cytosol | 1.1.1.100 | CP102267_1_2779 | -
fatty-acyl-ACP hydrolase | H2O + Myristoyl-ACP -> H+ + ACP + Myristic acid | cytosol | 3.1.2.14 | - | -
(3R)-3-Hydroxybutanoyl-[acyl-carrier protein]:NADP+ oxidoreductase | NADP + (R)-3-Hydroxybutanoyl-[acyl-carrier protein] <-> H+ + NADPH + Acetoacetyl-ACP | cytosol | 1.1.1.100 | CP102267_1_2779 | -
Acyl-[acyl-carrier-protein]:malonyl-[acyl-carrier-protein] C-acyltransferase (decarboxylating) | H+ + Malonyl-acyl-carrierprotein- + Acetyl-ACP -> CO2 + Acetoacetyl-ACP + ACP | cytosol | 2.3.1.179, 2.3.1.41 | CP102267_1_1972 or CP102267_1_1973 or CP102267_1_2778 or CP102267_1_2779 | -
4-methyl-3-oxo-hexanoyl-ACP:NADP+ oxidoreductase | H+ + NADPH + 4-methyl-3-oxo-hexanoyl-ACP <-> NADP + 4-methyl-3-hydroxy-hexanoyl-ACP | cytosol | 1.1.1.100 | CP102267_1_2779 | -
6-methyl-3-oxo-octanoyl-ACP:NADP+ oxidoreductase | H+ + NADPH + 6-methyl-3-oxo-octanoyl-ACP <-> NADP + 6-methyl-3-hydroxy-octanoyl-ACP | cytosol | 1.1.1.100 | CP102267_1_2779 | -
8-methyl-3-oxo-decanoyl-ACP:NADP+ oxidoreductase | H+ + NADPH + 8-methyl-3-oxo-decanoyl-ACP <-> NADP + 8-methyl-3-hydroxy-decanoyl-ACP | cytosol | 1.1.1.100 | CP102267_1_2779 | -
10-methyl-3-oxo-dodecanoyl-ACP:NADP+ oxidoreductase | H+ + NADPH + 10-methyl-3-oxo-dodecanoyl-ACP <-> NADP + 10-methyl-3-hydroxy-dodecanoyl-ACP | cytosol | 1.1.1.100 | CP102267_1_2779 | -
12-methyl-3-oxo-tetra-decanoyl-ACP:NADP+ oxidoreductase | H+ + NADPH + 12-methyl-3-oxo-tetra-decanoyl-ACP <-> NADP + 12-methyl-3-hydroxy-tetra-decanoyl-ACP | cytosol | 1.1.1.100 | CP102267_1_2779 | -
14-methyl-3-oxo-hexa-decanoyl-ACP:NADP+ oxidoreductase | H+ + NADPH + 14-methyl-3-oxo-hexa-decanoyl-ACP <-> NADP + 14-methyl-3-hydroxy-hexa-decanoyl-ACP | cytosol | 1.1.1.100 | CP102267_1_2779 | -
5-methyl-3-oxo-hexanoyl-ACP:NADP+ oxidoreductase | H+ + NADPH + 5-methyl-3-oxo-hexanoyl-ACP <-> NADP + 5-methyl-3-hydroxy-hexanoyl-ACP | cytosol | 1.1.1.100 | CP102267_1_2779 | -
7-methyl-3-oxo-octanoyl-ACP:NADP+ oxidoreductase | H+ + NADPH + 7-methyl-3-oxo-octanoyl-ACP <-> NADP + 7-methyl-3-hydroxy-octanoyl-ACP | cytosol | 1.1.1.100 | CP102267_1_2779 | -
9-methyl-3-oxo-decanoyl-ACP:NADP+ oxidoreductase | H+ + NADPH + 9-methyl-3-oxo-decanoyl-ACP <-> NADP + 9-methyl-3-hydroxy-decanoyl-ACP | cytosol | 1.1.1.100 | CP102267_1_2779 | -
11-methyl-3-oxo-dodecanoyl-ACP:NADP+ oxidoreductase | H+ + NADPH + 11-methyl-3-oxo-dodecanoyl-ACP <-> NADP + 11-methyl-3-hydroxy-dodecanoyl-ACP | cytosol | 1.1.1.100 | CP102267_1_2779 | -
13-methyl-3-oxo-tetra-decanoyl-ACP:NADP+ oxidoreductase | H+ + NADPH + 13-methyl-3-oxo-tetra-decanoyl-ACP <-> NADP + 13-methyl-3-hydroxy-tetra-decanoyl-ACP | cytosol | 1.1.1.100 | CP102267_1_2779 | -
15-methyl-3-oxo-hexa-decanoyl-ACP:NADP+ oxidoreductase | H+ + NADPH + 15-methyl-3-oxo-hexa-decanoyl-ACP <-> NADP + 15-methyl-3-hydroxy-hexa-decanoyl-ACP | cytosol | 1.1.1.100 | CP102267_1_2779 | -
4-methyl-3-oxo-pentanoyl-ACP:NADP+ oxidoreductase | H+ + NADPH + 4-methyl-3-oxo-pentanoyl-ACP <-> NADP + 4-methyl-3-hydroxy-pentanoyl-ACP | cytosol | 1.1.1.100 | CP102267_1_2779 | -
6-methyl-3-oxo-heptanoyl-ACP:NADP+ oxidoreductase | H+ + NADPH + 6-methyl-3-oxo-heptanoyl-ACP <-> NADP + 6-methyl-3-hydroxy-heptanoyl-ACP | cytosol | 1.1.1.100 | CP102267_1_2779 | -
8-methyl-3-oxo-nonanoyl-ACP:NADP+ oxidoreductase | H+ + NADPH + 8-methyl-3-oxo-nonanoyl-ACP <-> NADP + 8-methyl-3-hydroxy-nonanoyl-ACP | cytosol | 1.1.1.100 | CP102267_1_2779 | -
10-methyl-3-oxo-undecanoyl-ACP:NADP+ oxidoreductase | H+ + NADPH + 10-methyl-3-oxo-undecanoyl-ACP <-> NADP + 10-methyl-3-hydroxy-undecanoyl-ACP | cytosol | 1.1.1.100 | CP102267_1_2779 | -
12-methyl-3-oxo-tridecanoyl-ACP:NADP+ oxidoreductase | H+ + NADPH + 12-methyl-3-oxo-tridecanoyl-ACP <-> NADP + 12-methyl-3-hydroxy-tridecanoyl-ACP | cytosol | 1.1.1.100 | CP102267_1_2779 | -
14-methyl-3-oxo-pentadecanoyl-ACP:NADP+ oxidoreductase | H+ + NADPH + 14-methyl-3-oxo-pentadecanoyl-ACP <-> NADP + 14-methyl-3-hydroxy-pentadecanoyl-ACP | cytosol | 1.1.1.100 | CP102267_1_2779 | -
3-Hydroxyoctodecanoyl-ACP:NADP+ oxidoreductase | H+ + NADPH + 3-Oxooctodecanoyl-ACP <-> NADP + 3-Hydroxyoctodecanoyl-ACP | cytosol | 1.1.1.100 | CP102267_1_2779 | -
acyl-[acyl-carrier-protein]:NAD+ oxidoreductase | H+ + NADH + trans-2,3-Dehydroacyl-[acyl-carrier protein] -> NAD + Acyl-[acyl-carrier protein] | cytosol | 1.3.1.9 | CP102267_1_1227 | -
(3R)-3-Hydroxypalmitoyl-[acyl-carrier protein] hydro-lyase | R-3-hydroxypalmitoyl-acyl-carrierprotein- <-> H2O + 2-Hexadecenoyl-[acyl-carrier protein] | cytosol | 4.2.1.59 | - | -
rxn07579 | H+ + NADH + (2E)-Octadecenoyl-[acp] -> NAD + Stearoyl-[acyl-carrier protein] | cytosol | 1.3.1.9 | CP102267_1_1227 | -
RXN-9548 | H2O + Stearoyl-[acyl-carrier protein] -> H+ + ACP + ocdca | cytosol | 3.1.2.14 | - | -
3-oxoacyl-[acyl-carrier-protein] reductase (n-C12:1) | H+ + NADPH + 3-oxo-cis-dodec-5-enoyl-[acyl-carrier protein] <-> NADP + (R)-3-hydroxy-cis-dodec-5-enoyl-[acyl-carrier protein] | cytosol | 1.1.1.100 | CP102267_1_2779 | -
3-hydroxyacyl-[acyl-carrier-protein] dehydratase (n-C12:1) | (R)-3-hydroxy-cis-dodec-5-enoyl-[acyl-carrier protein] -> H2O + trans-3-cis-5-dodecenoyl-[acyl-carrier protein] | cytosol | 4.2.1.59 | - | -
enoyl-[acyl-carrier-protein] reductase (NADH) (n-C12:1) | H+ + NADH + trans-3-cis-5-dodecenoyl-[acyl-carrier protein] <-> NAD + cis-dodec-5-enoyl-[acyl-carrier protein] | cytosol | 1.3.1.9 | CP102267_1_1227 | -
3-oxoacyl-[acyl-carrier-protein] reductase (n-C14:1) | H+ + NADPH + 3-oxo-cis-myristol-7-eoyl-[acyl-carrier protein] <-> NADP + (R)-3-hydroxy-cis-myristol-7-eoyl-[acyl-carrier protein] | cytosol | 1.1.1.100 | CP102267_1_2779 | -
3-hydroxyacyl-[acyl-carrier-protein] dehydratase (n-C14:1) | (R)-3-hydroxy-cis-myristol-7-eoyl-[acyl-carrier protein] -> H2O + trans-3-cis-7-myristoleoyl-[acyl-carrier protein] | cytosol | 4.2.1.59 | - | -
enoyl-[acyl-carrier-protein] reductase (NADH) (n-C14:1) | H+ + NADH + trans-3-cis-7-myristoleoyl-[acyl-carrier protein] <-> NAD + Tetradecenoyl-ACP | cytosol | 1.3.1.9 | CP102267_1_1227 | -
3-oxoacyl-[acyl-carrier-protein] reductase (n-C16:1) | H+ + NADPH + 3-oxo-cis-palm-9-eoyl-[acyl-carrier protein] <-> NADP + (R)-3-hydroxy-cis-palm-9-eoyl-[acyl-carrier protein] | cytosol | 1.1.1.100 | CP102267_1_2779 | -
3-hydroxyacyl-[acyl-carrier-protein] dehydratase (n-C16:1) | (R)-3-hydroxy-cis-palm-9-eoyl-[acyl-carrier protein] -> H2O + trans-3-cis-9-palmitoleoyl-[acyl-carrier protein] | cytosol | 4.2.1.59 | - | -
enoyl-[acyl-carrier-protein] reductase (NADH) (n-C16:1) | H+ + NADH + trans-3-cis-9-palmitoleoyl-[acyl-carrier protein] <-> NAD + Hexadecenoyl-ACP | cytosol | 1.3.1.9 | CP102267_1_1227 | -
3-oxoacyl-[acyl-carrier-protein] reductase (n-C18:0) | H+ + NADPH + 3-Oxooctadecanoyl-[acyl-carrier protein] <-> NADP + R-3-Hydroxyoctadecanoyl-acyl-carrierprotein- | cytosol | 1.1.1.100 | CP102267_1_2779 | -
3-hydroxyacyl-[acyl-carrier-protein] dehydratase (n-C18:0) | R-3-Hydroxyoctadecanoyl-acyl-carrierprotein- -> H2O + trans-octadec-2-enoyl-[acyl-carrier protein] | cytosol | 4.2.1.59 | - | -
3-oxoacyl-[acyl-carrier-protein] reductase (n-C18:1) | H+ + NADPH + 3-oxo-cis-vacc-11-enoyl-[acyl-carrier protein] <-> NADP + (R)-3-hydroxy-cis-vacc-11-enoyl-[acyl-carrier protein] | cytosol | 1.1.1.100 | CP102267_1_2779 | -
3-hydroxyacyl-[acyl-carrier-protein] dehydratase (n-C18:1) | (R)-3-hydroxy-cis-vacc-11-enoyl-[acyl-carrier protein] -> H2O + trans-3-cis-11-vacceoyl-[acyl-carrier protein] | cytosol | 4.2.1.59 | - | -
enoyl-[acyl-carrier-protein] reductase (NADH) (n-C18:1) | H+ + NADH + trans-3-cis-11-vacceoyl-[acyl-carrier protein] <-> NAD + Octadecenoyl-ACP | cytosol | 1.3.1.9 | CP102267_1_1227 | -
fatty-acyl-ACP hydrolase | H2O + Octadecanoyl-ACP -> H+ + ACP + ocdca | cytosol | 3.1.2.14 | - | -